AGORA2 Streptococcus mutans OMZ175: Pentose and glucuronate interconversions
Organism: Streptococcus mutans OMZ175
10 reactions and 14 genes.

reaction | equation | compartment | EC | gene rule | PMID
D-Arabinonate hydro-lyase | D-Arabinonate <-> 2-Dehydro-3-deoxy-D-xylonate + H2O | cytosol | - | WP_002262804.1 or WP_002270143.1 | -
L-arabinitol:NADP oxidoreductase | L-arabinitol + NADP+ <-> L-arabinose + H+ + NADPH | cytosol | 1.1.1.21 | SMU109_RS04405 | -
L-arabinose isomerase | L-arabinose <-> L-Ribulose | cytosol | 5.3.1.4 | SMU109_RS02355 or WP_002270695.1 | -
D ribose aldose ketose isomerase | D-ribose <-> D-ribulose | cytosol | - | SMU109_RS07420 | -
GDP-L-galactose phosphorylase | phosphate + GDP-L-galactose <-> D-galactopyranose 1-phosphate + GDP + H+ | cytosol | - | WP_002270313.1 | -
D-Galactono-1,4-lactone hydroxyacylhydrolase | gamma-D-Galactonolactone + H2O <-> D-Galactonate + H+ | cytosol | - | WP_002267295.1 | -
ATP:D-galacturonate 1-phosphotransferase | ATP + D-Galacturonate <-> ADP + D-Galacturonate 1-phosphate | cytosol | - | WP_002262709.1 | -
L-ribulose-5-phosphate 3-epimerase | L-Ribulose 5-phosphate <-> L-Xylulose 5-phosphate | cytosol | 5.1.3.22, 5.-.-.- | 857099.3.828_38.peg | -
L-ribulose-phosphate 4-epimerase | L-Ribulose 5-phosphate <-> D-xylulose 5-phosphate(2-) | cytosol | 5.1.3.4 | WP_002270812.1 or SMU109_RS01200 | -
xylose isomerase | aldehydo-D-xylose <-> D-xylulose | cytosol | 5.3.1.5 | SMU109_RS01620 or I6L88_RS07480 | -